ecModel_batch (SysBioChalmers/EnzymeConstrained_humanModels): Fatty acid elongation (even-chain)
Organism: Homo sapiens
90 reactions and 15 genes.

1. (arm) (arm_HMR_2190)
   H+ + malonyl-CoA + palmitoyl-CoA -> pmet_HMR_2190  (cytosol)
   Genes: ELOVL5 or ELOVL1 or ELOVL4 or ELOVL3 or ELOVL7 or ELOVL6 or ELOVL2

2. (No1) (HMR_2190No1)
   0.00010288 prot_Q9NYP7 [extracellular] + pmet_HMR_2190 [cytosol] -> 3-oxooctadecanoyl-CoA [cytosol] + CO2 [cytosol] + CoA [cytosol]
   Genes: ELOVL5

3. (No1) (HMR_2191No1)
   3-oxooctadecanoyl-CoA [cytosol] + H+ [cytosol] + NADPH [cytosol] + 4.7893e-05 prot_Q53GQ0 [extracellular] -> 3-hydroxyoctadecanoyl-CoA [cytosol] + NADP+ [cytosol]
   Genes: HSD17B12

4. (arm) (arm_HMR_2193)
   3-hydroxyoctadecanoyl-CoA -> pmet_HMR_2193  (cytosol)
   Genes: HACD3 or HIGD2A or HACD1 or HACD4 or HACD2

5. (No1) (HMR_2193No1)
   6.6138e-11 prot_Q9P035 [extracellular] + pmet_HMR_2193 [cytosol] -> (2E)-octadecenoyl-CoA [cytosol] + H2O [cytosol]
   Genes: HACD3

6. (arm) (arm_HMR_2194)
   (2E)-octadecenoyl-CoA + H+ + NADPH -> pmet_HMR_2194  (cytosol)
   Genes: TECR or TECRL

7. (No1) (HMR_2194No1)
   0.0016244 prot_Q9NZ01 [extracellular] + pmet_HMR_2194 [cytosol] -> NADP+ [cytosol] + stearoyl-CoA [cytosol]
   Genes: TECR

8. (arm) (arm_HMR_2201)
   H+ + malonyl-CoA + stearoyl-CoA -> pmet_HMR_2201  (cytosol)
   Genes: ELOVL5 or ELOVL1 or ELOVL4 or ELOVL3 or ELOVL7 or ELOVL6 or ELOVL2

9. (No1) (HMR_2201No1)
   0.00010288 prot_Q9NYP7 [extracellular] + pmet_HMR_2201 [cytosol] -> 3-oxoeicosanoyl-CoA [cytosol] + CO2 [cytosol] + CoA [cytosol]
   Genes: ELOVL5

10. (No1) (HMR_2202No1)
   3-oxoeicosanoyl-CoA [cytosol] + H+ [cytosol] + NADPH [cytosol] + 4.7893e-05 prot_Q53GQ0 [extracellular] -> 3-hydroxyeicosanoyl-CoA [cytosol] + NADP+ [cytosol]
   Genes: HSD17B12

11. (arm) (arm_HMR_2203)
   3-hydroxyeicosanoyl-CoA -> pmet_HMR_2203  (cytosol)
   Genes: HACD3 or HIGD2A or HACD1 or HACD4 or HACD2

12. (No1) (HMR_2203No1)
   6.6138e-11 prot_Q9P035 [extracellular] + pmet_HMR_2203 [cytosol] -> (2E)-eicosenoyl-CoA [cytosol] + H2O [cytosol]
   Genes: HACD3

13. (arm) (arm_HMR_2204)
   (2E)-eicosenoyl-CoA + H+ + NADPH -> pmet_HMR_2204  (cytosol)
   Genes: TECR or TECRL

14. (No1) (HMR_2204No1)
   0.0016244 prot_Q9NZ01 [extracellular] + pmet_HMR_2204 [cytosol] -> eicosanoyl-CoA [cytosol] + NADP+ [cytosol]
   Genes: TECR

15. (arm) (arm_HMR_2205)
   eicosanoyl-CoA + H+ + malonyl-CoA -> pmet_HMR_2205  (cytosol)
   Genes: ELOVL5 or ELOVL1 or ELOVL4 or ELOVL3 or ELOVL7 or ELOVL6 or ELOVL2

16. (No1) (HMR_2205No1)
   0.00010288 prot_Q9NYP7 [extracellular] + pmet_HMR_2205 [cytosol] -> 3-oxodocosanoyl-CoA [cytosol] + CO2 [cytosol] + CoA [cytosol]
   Genes: ELOVL5

17. (No1) (HMR_2208No1)
   3-oxodocosanoyl-CoA [cytosol] + H+ [cytosol] + NADPH [cytosol] + 4.7893e-05 prot_Q53GQ0 [extracellular] -> 3-hydroxydocosanoyl-CoA [cytosol] + NADP+ [cytosol]
   Genes: HSD17B12

18. (arm) (arm_HMR_2209)
   3-hydroxydocosanoyl-CoA -> pmet_HMR_2209  (cytosol)
   Genes: HACD3 or HIGD2A or HACD1 or HACD4 or HACD2

19. (No1) (HMR_2209No1)
   6.6138e-11 prot_Q9P035 [extracellular] + pmet_HMR_2209 [cytosol] -> (2E)-docosenoyl-CoA [cytosol] + H2O [cytosol]
   Genes: HACD3

20. (arm) (arm_HMR_2210)
   (2E)-docosenoyl-CoA + H+ + NADPH -> pmet_HMR_2210  (cytosol)
   Genes: TECR or TECRL

21. (No1) (HMR_2210No1)
   0.0016244 prot_Q9NZ01 [extracellular] + pmet_HMR_2210 [cytosol] -> docosanoyl-CoA [cytosol] + NADP+ [cytosol]
   Genes: TECR

22. (arm) (arm_HMR_2211)
   docosanoyl-CoA + H+ + malonyl-CoA -> pmet_HMR_2211  (cytosol)
   Genes: ELOVL5 or ELOVL1 or ELOVL4 or ELOVL3 or ELOVL7 or ELOVL6 or ELOVL2

23. (No1) (HMR_2211No1)
   0.00010288 prot_Q9NYP7 [extracellular] + pmet_HMR_2211 [cytosol] -> 3-oxotetracosanoyl-CoA [cytosol] + CO2 [cytosol] + CoA [cytosol]
   Genes: ELOVL5

24. (No1) (HMR_2212No1)
   3-oxotetracosanoyl-CoA [cytosol] + H+ [cytosol] + NADPH [cytosol] + 4.7893e-05 prot_Q53GQ0 [extracellular] -> 3-hydroxytetracosanoyl-CoA [cytosol] + NADP+ [cytosol]
   Genes: HSD17B12

25. (arm) (arm_HMR_2213)
   3-hydroxytetracosanoyl-CoA -> pmet_HMR_2213  (cytosol)
   Genes: HACD3 or HIGD2A or HACD1 or HACD4 or HACD2

26. (No1) (HMR_2213No1)
   6.6138e-11 prot_Q9P035 [extracellular] + pmet_HMR_2213 [cytosol] -> (2E)-tetracosenoyl-CoA [cytosol] + H2O [cytosol]
   Genes: HACD3

27. (arm) (arm_HMR_2214)
   (2E)-tetracosenoyl-CoA + H+ + NADPH -> pmet_HMR_2214  (cytosol)
   Genes: TECR or TECRL

28. (No1) (HMR_2214No1)
   0.0016244 prot_Q9NZ01 [extracellular] + pmet_HMR_2214 [cytosol] -> NADP+ [cytosol] + tetracosanoyl-CoA [cytosol]
   Genes: TECR

29. (arm) (arm_HMR_2215)
   H+ + malonyl-CoA + tetracosanoyl-CoA -> pmet_HMR_2215  (cytosol)
   Genes: ELOVL5 or ELOVL1 or ELOVL4 or ELOVL3 or ELOVL7 or ELOVL6 or ELOVL2

30. (No1) (HMR_2215No1)
   0.00010288 prot_Q9NYP7 [extracellular] + pmet_HMR_2215 [cytosol] -> 3-oxohexacosanoyl-CoA [cytosol] + CO2 [cytosol] + CoA [cytosol]
   Genes: ELOVL5

31. (No1) (HMR_2217No1)
   3-oxohexacosanoyl-CoA [cytosol] + H+ [cytosol] + NADPH [cytosol] + 4.7893e-05 prot_Q53GQ0 [extracellular] -> 3-hydroxyhexacosanoyl-CoA [cytosol] + NADP+ [cytosol]
   Genes: HSD17B12

32. (arm) (arm_HMR_2218)
   3-hydroxyhexacosanoyl-CoA -> pmet_HMR_2218  (cytosol)
   Genes: HACD3 or HIGD2A or HACD1 or HACD4 or HACD2

33. (No1) (HMR_2218No1)
   6.6138e-11 prot_Q9P035 [extracellular] + pmet_HMR_2218 [cytosol] -> (2E)-hexacosenoyl-CoA [cytosol] + H2O [cytosol]
   Genes: HACD3

34. (arm) (arm_HMR_2219)
   (2E)-hexacosenoyl-CoA + H+ + NADPH -> pmet_HMR_2219  (cytosol)
   Genes: TECR or TECRL

35. (No1) (HMR_2219No1)
   0.0016244 prot_Q9NZ01 [extracellular] + pmet_HMR_2219 [cytosol] -> hexacosanoyl-CoA [cytosol] + NADP+ [cytosol]
   Genes: TECR

36. (No2) (HMR_2219No2)
   0.0016244 prot_Q5HYJ1 [extracellular] + pmet_HMR_2219 [cytosol] -> hexacosanoyl-CoA [cytosol] + NADP+ [cytosol]
   Genes: TECRL

37. (No2) (HMR_2218No2)
   6.6138e-11 prot_Q9BW72 [extracellular] + pmet_HMR_2218 [cytosol] -> (2E)-hexacosenoyl-CoA [cytosol] + H2O [cytosol]
   Genes: HIGD2A

38. (No3) (HMR_2218No3)
   6.6138e-11 prot_B0YJ81 [extracellular] + pmet_HMR_2218 [cytosol] -> (2E)-hexacosenoyl-CoA [cytosol] + H2O [cytosol]
   Genes: HACD1

39. (No4) (HMR_2218No4)
   6.6138e-11 prot_Q5VWC8 [extracellular] + pmet_HMR_2218 [cytosol] -> (2E)-hexacosenoyl-CoA [cytosol] + H2O [cytosol]
   Genes: HACD4

40. (No5) (HMR_2218No5)
   6.6138e-11 prot_Q6Y1H2 [extracellular] + pmet_HMR_2218 [cytosol] -> (2E)-hexacosenoyl-CoA [cytosol] + H2O [cytosol]
   Genes: HACD2

41. (No2) (HMR_2215No2)
   0.00010288 prot_Q9BW60 [extracellular] + pmet_HMR_2215 [cytosol] -> 3-oxohexacosanoyl-CoA [cytosol] + CO2 [cytosol] + CoA [cytosol]
   Genes: ELOVL1

42. (No3) (HMR_2215No3)
   0.00010288 prot_Q9GZR5 [extracellular] + pmet_HMR_2215 [cytosol] -> 3-oxohexacosanoyl-CoA [cytosol] + CO2 [cytosol] + CoA [cytosol]
   Genes: ELOVL4

43. (No4) (HMR_2215No4)
   0.00010288 prot_Q9HB03 [extracellular] + pmet_HMR_2215 [cytosol] -> 3-oxohexacosanoyl-CoA [cytosol] + CO2 [cytosol] + CoA [cytosol]
   Genes: ELOVL3

44. (No5) (HMR_2215No5)
   0.00010288 prot_A1L3X0 [extracellular] + pmet_HMR_2215 [cytosol] -> 3-oxohexacosanoyl-CoA [cytosol] + CO2 [cytosol] + CoA [cytosol]
   Genes: ELOVL7

45. (No6) (HMR_2215No6)
   0.00010288 prot_Q9H5J4 [extracellular] + pmet_HMR_2215 [cytosol] -> 3-oxohexacosanoyl-CoA [cytosol] + CO2 [cytosol] + CoA [cytosol]
   Genes: ELOVL6

46. (No7) (HMR_2215No7)
   0.00010288 prot_Q9NXB9 [extracellular] + pmet_HMR_2215 [cytosol] -> 3-oxohexacosanoyl-CoA [cytosol] + CO2 [cytosol] + CoA [cytosol]
   Genes: ELOVL2

47. (No2) (HMR_2214No2)
   0.0016244 prot_Q5HYJ1 [extracellular] + pmet_HMR_2214 [cytosol] -> NADP+ [cytosol] + tetracosanoyl-CoA [cytosol]
   Genes: TECRL

48. (No2) (HMR_2213No2)
   6.6138e-11 prot_Q9BW72 [extracellular] + pmet_HMR_2213 [cytosol] -> (2E)-tetracosenoyl-CoA [cytosol] + H2O [cytosol]
   Genes: HIGD2A

49. (No3) (HMR_2213No3)
   6.6138e-11 prot_B0YJ81 [extracellular] + pmet_HMR_2213 [cytosol] -> (2E)-tetracosenoyl-CoA [cytosol] + H2O [cytosol]
   Genes: HACD1

50. (No4) (HMR_2213No4)
   6.6138e-11 prot_Q5VWC8 [extracellular] + pmet_HMR_2213 [cytosol] -> (2E)-tetracosenoyl-CoA [cytosol] + H2O [cytosol]
   Genes: HACD4

51. (No5) (HMR_2213No5)
   6.6138e-11 prot_Q6Y1H2 [extracellular] + pmet_HMR_2213 [cytosol] -> (2E)-tetracosenoyl-CoA [cytosol] + H2O [cytosol]
   Genes: HACD2

52. (No2) (HMR_2211No2)
   0.00010288 prot_Q9BW60 [extracellular] + pmet_HMR_2211 [cytosol] -> 3-oxotetracosanoyl-CoA [cytosol] + CO2 [cytosol] + CoA [cytosol]
   Genes: ELOVL1

53. (No3) (HMR_2211No3)
   0.00010288 prot_Q9GZR5 [extracellular] + pmet_HMR_2211 [cytosol] -> 3-oxotetracosanoyl-CoA [cytosol] + CO2 [cytosol] + CoA [cytosol]
   Genes: ELOVL4

54. (No4) (HMR_2211No4)
   0.00010288 prot_Q9HB03 [extracellular] + pmet_HMR_2211 [cytosol] -> 3-oxotetracosanoyl-CoA [cytosol] + CO2 [cytosol] + CoA [cytosol]
   Genes: ELOVL3

55. (No5) (HMR_2211No5)
   0.00010288 prot_A1L3X0 [extracellular] + pmet_HMR_2211 [cytosol] -> 3-oxotetracosanoyl-CoA [cytosol] + CO2 [cytosol] + CoA [cytosol]
   Genes: ELOVL7

56. (No6) (HMR_2211No6)
   0.00010288 prot_Q9H5J4 [extracellular] + pmet_HMR_2211 [cytosol] -> 3-oxotetracosanoyl-CoA [cytosol] + CO2 [cytosol] + CoA [cytosol]
   Genes: ELOVL6

57. (No7) (HMR_2211No7)
   0.00010288 prot_Q9NXB9 [extracellular] + pmet_HMR_2211 [cytosol] -> 3-oxotetracosanoyl-CoA [cytosol] + CO2 [cytosol] + CoA [cytosol]
   Genes: ELOVL2

58. (No2) (HMR_2210No2)
   0.0016244 prot_Q5HYJ1 [extracellular] + pmet_HMR_2210 [cytosol] -> docosanoyl-CoA [cytosol] + NADP+ [cytosol]
   Genes: TECRL

59. (No2) (HMR_2209No2)
   6.6138e-11 prot_Q9BW72 [extracellular] + pmet_HMR_2209 [cytosol] -> (2E)-docosenoyl-CoA [cytosol] + H2O [cytosol]
   Genes: HIGD2A

60. (No3) (HMR_2209No3)
   6.6138e-11 prot_B0YJ81 [extracellular] + pmet_HMR_2209 [cytosol] -> (2E)-docosenoyl-CoA [cytosol] + H2O [cytosol]
   Genes: HACD1

61. (No4) (HMR_2209No4)
   6.6138e-11 prot_Q5VWC8 [extracellular] + pmet_HMR_2209 [cytosol] -> (2E)-docosenoyl-CoA [cytosol] + H2O [cytosol]
   Genes: HACD4

62. (No5) (HMR_2209No5)
   6.6138e-11 prot_Q6Y1H2 [extracellular] + pmet_HMR_2209 [cytosol] -> (2E)-docosenoyl-CoA [cytosol] + H2O [cytosol]
   Genes: HACD2

63. (No2) (HMR_2205No2)
   0.00010288 prot_Q9BW60 [extracellular] + pmet_HMR_2205 [cytosol] -> 3-oxodocosanoyl-CoA [cytosol] + CO2 [cytosol] + CoA [cytosol]
   Genes: ELOVL1

64. (No3) (HMR_2205No3)
   0.00010288 prot_Q9GZR5 [extracellular] + pmet_HMR_2205 [cytosol] -> 3-oxodocosanoyl-CoA [cytosol] + CO2 [cytosol] + CoA [cytosol]
   Genes: ELOVL4

65. (No4) (HMR_2205No4)
   0.00010288 prot_Q9HB03 [extracellular] + pmet_HMR_2205 [cytosol] -> 3-oxodocosanoyl-CoA [cytosol] + CO2 [cytosol] + CoA [cytosol]
   Genes: ELOVL3

66. (No5) (HMR_2205No5)
   0.00010288 prot_A1L3X0 [extracellular] + pmet_HMR_2205 [cytosol] -> 3-oxodocosanoyl-CoA [cytosol] + CO2 [cytosol] + CoA [cytosol]
   Genes: ELOVL7

67. (No6) (HMR_2205No6)
   0.00010288 prot_Q9H5J4 [extracellular] + pmet_HMR_2205 [cytosol] -> 3-oxodocosanoyl-CoA [cytosol] + CO2 [cytosol] + CoA [cytosol]
   Genes: ELOVL6

68. (No7) (HMR_2205No7)
   0.00010288 prot_Q9NXB9 [extracellular] + pmet_HMR_2205 [cytosol] -> 3-oxodocosanoyl-CoA [cytosol] + CO2 [cytosol] + CoA [cytosol]
   Genes: ELOVL2

69. (No2) (HMR_2204No2)
   0.0016244 prot_Q5HYJ1 [extracellular] + pmet_HMR_2204 [cytosol] -> eicosanoyl-CoA [cytosol] + NADP+ [cytosol]
   Genes: TECRL

70. (No2) (HMR_2203No2)
   6.6138e-11 prot_Q9BW72 [extracellular] + pmet_HMR_2203 [cytosol] -> (2E)-eicosenoyl-CoA [cytosol] + H2O [cytosol]
   Genes: HIGD2A

71. (No3) (HMR_2203No3)
   6.6138e-11 prot_B0YJ81 [extracellular] + pmet_HMR_2203 [cytosol] -> (2E)-eicosenoyl-CoA [cytosol] + H2O [cytosol]
   Genes: HACD1

72. (No4) (HMR_2203No4)
   6.6138e-11 prot_Q5VWC8 [extracellular] + pmet_HMR_2203 [cytosol] -> (2E)-eicosenoyl-CoA [cytosol] + H2O [cytosol]
   Genes: HACD4

73. (No5) (HMR_2203No5)
   6.6138e-11 prot_Q6Y1H2 [extracellular] + pmet_HMR_2203 [cytosol] -> (2E)-eicosenoyl-CoA [cytosol] + H2O [cytosol]
   Genes: HACD2

74. (No2) (HMR_2201No2)
   0.00010288 prot_Q9BW60 [extracellular] + pmet_HMR_2201 [cytosol] -> 3-oxoeicosanoyl-CoA [cytosol] + CO2 [cytosol] + CoA [cytosol]
   Genes: ELOVL1

75. (No3) (HMR_2201No3)
   0.00010288 prot_Q9GZR5 [extracellular] + pmet_HMR_2201 [cytosol] -> 3-oxoeicosanoyl-CoA [cytosol] + CO2 [cytosol] + CoA [cytosol]
   Genes: ELOVL4

76. (No4) (HMR_2201No4)
   0.00010288 prot_Q9HB03 [extracellular] + pmet_HMR_2201 [cytosol] -> 3-oxoeicosanoyl-CoA [cytosol] + CO2 [cytosol] + CoA [cytosol]
   Genes: ELOVL3

77. (No5) (HMR_2201No5)
   0.00010288 prot_A1L3X0 [extracellular] + pmet_HMR_2201 [cytosol] -> 3-oxoeicosanoyl-CoA [cytosol] + CO2 [cytosol] + CoA [cytosol]
   Genes: ELOVL7

78. (No6) (HMR_2201No6)
   0.00010288 prot_Q9H5J4 [extracellular] + pmet_HMR_2201 [cytosol] -> 3-oxoeicosanoyl-CoA [cytosol] + CO2 [cytosol] + CoA [cytosol]
   Genes: ELOVL6

79. (No7) (HMR_2201No7)
   0.00010288 prot_Q9NXB9 [extracellular] + pmet_HMR_2201 [cytosol] -> 3-oxoeicosanoyl-CoA [cytosol] + CO2 [cytosol] + CoA [cytosol]
   Genes: ELOVL2

80. (No2) (HMR_2194No2)
   0.0016244 prot_Q5HYJ1 [extracellular] + pmet_HMR_2194 [cytosol] -> NADP+ [cytosol] + stearoyl-CoA [cytosol]
   Genes: TECRL

81. (No2) (HMR_2193No2)
   6.6138e-11 prot_Q9BW72 [extracellular] + pmet_HMR_2193 [cytosol] -> (2E)-octadecenoyl-CoA [cytosol] + H2O [cytosol]
   Genes: HIGD2A

82. (No3) (HMR_2193No3)
   6.6138e-11 prot_B0YJ81 [extracellular] + pmet_HMR_2193 [cytosol] -> (2E)-octadecenoyl-CoA [cytosol] + H2O [cytosol]
   Genes: HACD1

83. (No4) (HMR_2193No4)
   6.6138e-11 prot_Q5VWC8 [extracellular] + pmet_HMR_2193 [cytosol] -> (2E)-octadecenoyl-CoA [cytosol] + H2O [cytosol]
   Genes: HACD4

84. (No5) (HMR_2193No5)
   6.6138e-11 prot_Q6Y1H2 [extracellular] + pmet_HMR_2193 [cytosol] -> (2E)-octadecenoyl-CoA [cytosol] + H2O [cytosol]
   Genes: HACD2

85. (No2) (HMR_2190No2)
   0.00010288 prot_Q9BW60 [extracellular] + pmet_HMR_2190 [cytosol] -> 3-oxooctadecanoyl-CoA [cytosol] + CO2 [cytosol] + CoA [cytosol]
   Genes: ELOVL1

86. (No3) (HMR_2190No3)
   0.00010288 prot_Q9GZR5 [extracellular] + pmet_HMR_2190 [cytosol] -> 3-oxooctadecanoyl-CoA [cytosol] + CO2 [cytosol] + CoA [cytosol]
   Genes: ELOVL4

87. (No4) (HMR_2190No4)
   0.00010288 prot_Q9HB03 [extracellular] + pmet_HMR_2190 [cytosol] -> 3-oxooctadecanoyl-CoA [cytosol] + CO2 [cytosol] + CoA [cytosol]
   Genes: ELOVL3

88. (No5) (HMR_2190No5)
   0.00010288 prot_A1L3X0 [extracellular] + pmet_HMR_2190 [cytosol] -> 3-oxooctadecanoyl-CoA [cytosol] + CO2 [cytosol] + CoA [cytosol]
   Genes: ELOVL7

89. (No6) (HMR_2190No6)
   0.00010288 prot_Q9H5J4 [extracellular] + pmet_HMR_2190 [cytosol] -> 3-oxooctadecanoyl-CoA [cytosol] + CO2 [cytosol] + CoA [cytosol]
   Genes: ELOVL6

90. (No7) (HMR_2190No7)
   0.00010288 prot_Q9NXB9 [extracellular] + pmet_HMR_2190 [cytosol] -> 3-oxooctadecanoyl-CoA [cytosol] + CO2 [cytosol] + CoA [cytosol]
   Genes: ELOVL2

Genes: ELOVL5, ELOVL1, ELOVL4, ELOVL3, ELOVL7, ELOVL6, ELOVL2, HSD17B12, HACD3, HIGD2A, HACD1, HACD4, HACD2, TECR, TECRL